Gut microbiome atlas model msp_0176: Nicotinate and nicotinamide metabolism
Organism: Prevotella sp. P4-65 & P4-76 & P5-60 & P5-119 & P5-125 & CAG:592 (metagenomic species pangenome msp_0176)
16 reactions.
The model file names no subsystems; reactions are grouped by the subsystem or pathway that their identifiers have in BiGG, VMH, KEGG or MetaCyc, so a group may be only a fragment of its pathway.

reaction | equation | compartment | EC | gene rule | PMID
NAD+ phosphohydrolase | H2O + NAD => AMP + Nicotinamide ribonucleotide | cytosol | 3.6.1.22, 3.6.1.9 | - | -
ATP:nicotinamide-nucleotide adenylyltransferase | ATP + Nicotinamide ribonucleotide <=> NAD + PPi | cytosol | 2.7.7.1, 2.7.7.18 | - | -
Nicotinamide-D-ribonucleotide amidohydrolase | H2O + Nicotinamide ribonucleotide => NH3 + Nicotinate ribonucleotide | cytosol | 3.5.1.42 | - | -
Nicotinate D-ribonucleotide:pyrophosphate phosphoribosyltransferase | PPi + Nicotinate ribonucleotide <=> H+ + PRPP + Niacin | cytosol | 2.4.2.11 | - | -
Nicotinate-nucleotide:pyrophosphate phosphoribosyltransferase | CO2 + PPi + Nicotinate ribonucleotide <=> 2 H+ + PRPP + Quinolinate | cytosol | 2.4.2.19 | - | -
Nicotinate D-ribonucleoside:orthophosphate ribosyltransferase | Phosphate + Nicotinate D-ribonucleoside <=> Niacin + Ribose 1-phosphate | cytosol | 2.4.2.1 | - | -
N-Ribosylnicotinamide:orthophosphate ribosyltransferase | Phosphate + N-Ribosylnicotinamide <=> Nicotinamide + Ribose 1-phosphate | cytosol | 2.4.2.1 | - | -
ATP:nicotinamide-nucleotide adenylyltransferase | ATP + Nicotinate ribonucleotide <=> PPi + Deamido-NAD | cytosol | 2.7.7.1, 2.7.7.18 | - | -
Deamido-NAD+:L-glutamine amido-ligase (AMP-forming) | H2O + ATP + L-Glutamine + Deamido-NAD => NAD + PPi + AMP + L-Glutamate | cytosol | 6.3.5.1 | - | -
Deamino-NAD+ nucleotidohydrolase | H2O + Deamido-NAD => AMP + Nicotinate ribonucleotide | cytosol | 3.6.1.9, 3.6.1.22 | - | -
Nicotinate D-ribonucleotide phosphohydrolase | H2O + Nicotinate ribonucleotide => Phosphate + H+ + Nicotinate D-ribonucleoside | cytosol | 3.1.3.5 | - | -
Nicotinamide ribonucleotide phosphohydrolase | H2O + Nicotinamide ribonucleotide => Phosphate + H+ + N-Ribosylnicotinamide | cytosol | 3.1.3.5 | - | -
ATP:NAD+ 2'-phosphotransferase | ATP + NAD => NADP + ADP | cytosol | 2.7.1.23 | - | -
L-aspartate oxidase | O2 + L-Aspartate => H2O2 + H+ + Iminoaspartate | cytosol | 1.4.3.16 | - | -
quinolinate synthase | Glycerone-phosphate + Iminoaspartate => 2 H2O + Phosphate + H+ + Quinolinate | cytosol | 2.5.1.72 | - | -
nicotinate:NADP+ 6-oxidoreductase (hydroxylating) | NADPH + H+ + 6-Hydroxynicotinate => H2O + NADP + Niacin | cytosol | 1.17.1.5 | - | -